# Biosynthesis of various plant secondary metabolites - Paenarthrobacter sp. R1
KEGG pathway phrz00999
Organism: Paenarthrobacter sp. R1 (Prokaryotes > Bacteria > Actinomycetota > Paenarthrobacter)
Derived from the reference map by orthology, which does not show that the pathway is active here.
Only part of this genome's gene assignments is listed here.
Class: Metabolism > Biosynthesis of other secondary metabolites

Reactions:
  L-Methionine => S-Adenosyl-L-methionine. Orthophosphate + Diphosphate + S-Adenosyl-L-methionine <=> ATP + L-Methionine + H2O (R00177, EC 2.5.1.6). Catalysed by S-adenosylmethionine synthetase: metK (QN084_00070).
  cis-beta-D-Glucosyl-2-hydroxycinnamate => cis-2-Hydroxycinnamate. cis-beta-D-Glucosyl-2-hydroxycinnamate + H2O <=> cis-2-Hydroxycinnamate + D-Glucose (R04998, EC 3.2.1.21). Catalysed by beta-glucosidase: QN084_14550; beta-glucosidase: QN084_04640.
  3-Dehydroshikimate => 3,5-Dehydroshikimate. 3-Dehydroshikimate + NADP+ <=> 3,5-Dehydroshikimate + NADPH + H+ (R12885, EC 1.1.1.25). Catalysed by shikimate dehydrogenase: QN084_04265.
